One subsystem of KBase model GCF_001719165.1, a genome-scale metabolic model of Erythrobacter litoralis: 4 reactions and 5 genes.
The model file names no subsystems; reactions are grouped by the subsystem or pathway that their identifiers have in BiGG, VMH, KEGG or MetaCyc, so a group may be only a fragment of its pathway.

1. Biotin synthase, EC 2.8.1.6
   S-Adenosyl-L-methionine + S + Dethiobiotin -> L-Methionine + H+ + BIOT + 5'-Deoxyadenosine  (cytosol)
   Genes: Ga0102493_RS08965

2. 2C-methyl-D-erythritol 2,4 cyclodiphosphate dehydratase
   NADH + H+ + 2-C-methyl-D-erythritol2-4-cyclodiphosphate -> H2O + NAD + 1-Hydroxy-2-methyl-2-butenyl 4-diphosphate  (cytosol)
   Genes: Ga0102493_RS02755

3. thiazole phosphate synthesis
   ATP + L-Tyrosine + L-Cysteine + 1-deoxy-D-xylulose5-phosphate -> H2O + CO2 + PPi + AMP + L-Alanine + 2 H+ + 4-Methyl-5--2-phosphoethyl-thiazole + 4-Hydroxy-benzylalcohol  (cytosol)
   Genes: Ga0102493_RS11260 and Ga0102493_RS15350 and Ga0102493_RS11255

4. S-adenosylmethione:2-demethylmenaquinone methyltransferase
   S-Adenosyl-L-methionine + 2-Demethylmenaquinone 8 -> S-Adenosyl-homocysteine + H+ + Menaquinone 8  (cytosol)

Subsystem: Cofactor and Prosthetic Group Biosynthesis